Teichoic acid biosynthesis - Bacillus cereus ATCC 14579
KEGG pathway bce00552
Organism: Bacillus cereus ATCC 14579 (Prokaryotes > Bacteria > Bacilli > Bacillus)
The steps and any description are KEGG's general ones. This genome's genes are matched to them by orthology.
Class: Metabolism > Glycan biosynthesis and metabolism

[Reactions]
* di-trans,poly-cis-Undecaprenyl diphosphate => di-trans,poly-cis-Undecaprenyl phosphate. di-trans,poly-cis-Undecaprenyl diphosphate + H2O <=> di-trans,poly-cis-Undecaprenyl phosphate + Orthophosphate (R05627, EC 3.6.1.27). Catalysed by undecaprenyl-diphosphatase: BC0677, BC1384, BC2711; undecaprenyl-diphosphatase: BC2661.
* UDP-N-acetyl-D-glucosamine + di-trans,poly-cis-Undecaprenyl phosphate => beta-GlcNAc-P-undecaprenol. UDP-N-acetyl-D-glucosamine + di-trans,poly-cis-Undecaprenyl phosphate <=> UDP + beta-GlcNAc-P-undecaprenol (R12808). Catalysed by lipoteichoic acid polyisoprenyl-phosphate beta-N-acetylglucosaminyltransferase: BC5432.
* beta-GlcNAc-P-undecaprenol + Polyglycerolphosphate lipoteichoic acid => (DAG)1 (Glc)2 (GlcNAc)1 (Gro)2 (*)1 (P)2. n beta-GlcNAc-P-undecaprenol + Polyglycerolphosphate lipoteichoic acid <=> n di-trans,poly-cis-Undecaprenyl phosphate + G13185 (R12811). Catalysed by lipoteichoic acid glycosylation protein: BC5431.
* D-Alanine + (DAG)1 (Glc)2 (GlcNAc)1 (Gro)2 (*)1 (P)2 => (Ala)1 (DAG)1 (Glc)2 (GlcNAc)1 (Gro)2 (*)1 (P)2. ATP + D-Alanine + G13185 <=> AMP + Diphosphate + G13186 (R12812, EC 6.1.1.13). Catalysed by D-alanine--poly(phosphoribitol) ligase subunit 1: BC1372; membrane protein involved in D-alanine export: BC1371; D-alanine transfer protein: BC1369, BC2846; D-alanine--poly(phosphoribitol) ligase subunit 2: BC1370.
* D-Alanine + (DAG)1 (Gal)2 (Glc)1 (Gro)2 (*)1 (P)2 => (Ala)1 (DAG)1 (Gal)2 (Glc)1 (Gro)2 (*)1 (P)2. ATP + D-Alanine + G13192 <=> AMP + Diphosphate + G13193 (R12904, EC 6.1.1.13). Catalysed by D-alanine--poly(phosphoribitol) ligase subunit 1: BC1372; membrane protein involved in D-alanine export: BC1371; D-alanine transfer protein: BC1369, BC2846; D-alanine--poly(phosphoribitol) ligase subunit 2: BC1370.
* UDP-N-acetyl-D-glucosamine + di-trans,poly-cis-Undecaprenyl phosphate => N-Acetyl-alpha-D-glucosaminyl-diphospho-ditrans,octacis-undecaprenol. UDP-N-acetyl-D-glucosamine + di-trans,poly-cis-Undecaprenyl phosphate <=> N-Acetyl-alpha-D-glucosaminyl-diphospho-ditrans,octacis-undecaprenol + UMP (R12859, EC 2.7.8.33). Catalysed by UDP-GlcNAc:undecaprenyl-phosphate/decaprenyl-phosphate GlcNAc-1-phosphate transferase: BC5203.
* N-Acetyl-alpha-D-glucosaminyl-diphospho-ditrans,octacis-undecaprenol + UDP-N-acetyl-D-mannosamine => N-Acetyl-beta-D-mannosaminyl-(1->4)-N-acetyl-alpha-D-glucosaminyl-diphospho-ditrans,octacis-undecaprenol. UDP-N-acetyl-D-mannosamine + N-Acetyl-alpha-D-glucosaminyl-diphospho-ditrans,octacis-undecaprenol <=> N-Acetyl-beta-D-mannosaminyl-(1->4)-N-acetyl-alpha-D-glucosaminyl-diphospho-ditrans,octacis-undecaprenol + UDP (R06129, EC 2.4.1.187). Catalysed by N-acetylglucosaminyldiphosphoundecaprenol N-acetyl-beta-D-mannosaminyltransferase: BC2869, BC5419.
* D-Alanine + alpha-Glycosylated WTA => (Ala)1 (Glc)1 (GlcNAc)1 (Gro)2 (ManNAc)1 (*)1 (P)2 (PP-Und)1. ATP + D-Alanine + alpha-Glycosylated WTA <=> AMP + Diphosphate + G13180 (R12863, EC 6.1.1.13). Catalysed by D-alanine--poly(phosphoribitol) ligase subunit 1: BC1372; membrane protein involved in D-alanine export: BC1371; D-alanine transfer protein: BC1369, BC2846; D-alanine--poly(phosphoribitol) ligase subunit 2: BC1370.
* D-Alanine + beta-Glycosylated WTA => (Ala)1 (Glc)1 (GlcNAc)1 (Gro)1 (ManNAc)1 (Rib-ol)2 (*)1 (P)3 (PP-Und)1. ATP + D-Alanine + beta-Glycosylated WTA <=> AMP + Diphosphate + G13171 (R12867, EC 6.1.1.13). Catalysed by D-alanine--poly(phosphoribitol) ligase subunit 1: BC1372; membrane protein involved in D-alanine export: BC1371; D-alanine transfer protein: BC1369, BC2846; D-alanine--poly(phosphoribitol) ligase subunit 2: BC1370.
* D-Alanine + alpha-O-GlcNAcylated WTA => (Ala)1 (GlcNAc)2 (Gro)2 (ManNAc)1 (Rib-ol)1 (*)1 (P)3 (PP-Und)1. ATP + D-Alanine + alpha-O-GlcNAcylated WTA <=> AMP + Diphosphate + G13175 (R12871, EC 6.1.1.13). Catalysed by D-alanine--poly(phosphoribitol) ligase subunit 1: BC1372; membrane protein involved in D-alanine export: BC1371; D-alanine transfer protein: BC1369, BC2846; D-alanine--poly(phosphoribitol) ligase subunit 2: BC1370.
* D-Alanine + beta-O-GlcNAcylated WTA => (Ala)1 (GlcNAc)2 (Gro)2 (ManNAc)1 (Rib-ol)1 (*)1 (P)3 (PP-Und)1. ATP + D-Alanine + beta-O-GlcNAcylated WTA <=> AMP + Diphosphate + G13177 (R12873, EC 6.1.1.13). Catalysed by D-alanine--poly(phosphoribitol) ligase subunit 1: BC1372; membrane protein involved in D-alanine export: BC1371; D-alanine transfer protein: BC1369, BC2846; D-alanine--poly(phosphoribitol) ligase subunit 2: BC1370.
* D-Alanine + (GlcNAc)2 (Gro)2 (ManNAc)1 (Rib-ol)1 (*)1 (P)3 (PP-Und)1 => (Ala)1 (GlcNAc)2 (Gro)2 (ManNAc)1 (Rib-ol)1 (*)1 (P)3 (PP-Und)1. ATP + D-Alanine + G13178 <=> AMP + Diphosphate + G13179 (R12875, EC 6.1.1.13). Catalysed by D-alanine--poly(phosphoribitol) ligase subunit 1: BC1372; membrane protein involved in D-alanine export: BC1371; D-alanine transfer protein: BC1369, BC2846; D-alanine--poly(phosphoribitol) ligase subunit 2: BC1370.
* UDP-N-acetyl-alpha-D-glucosamine => UDP-2-acetamido-4-dehydro-2,6-dideoxyglucose. UDP-N-acetyl-alpha-D-glucosamine <=> UDP-2-acetamido-4-dehydro-2,6-dideoxyglucose + H2O (R10266, EC 4.2.1.135). Catalysed by UDP-N-acetylglucosamine 4,6-dehydratase: BC5274.
* UDP-2-acetamido-4-dehydro-2,6-dideoxyglucose => UDP-AATGal. UDP-2-acetamido-4-dehydro-2,6-dideoxyglucose + L-Glutamate <=> UDP-AATGal + 2-Oxoglutarate (R12906, EC 2.6.1.-). Catalysed by UDP-4-amino-4,6-dideoxy-N-acetyl-beta-L-altrosamine / UDP-2-acetamido-4-dehydro-2,6-dideoxyglucose transaminase: BC5273.
* UDP-D-glucose + 1,2-Diacyl-sn-glycerol => beta-Glc-DAG. UDP-D-glucose + 1,2-Diacyl-sn-glycerol <=> UDP + beta-Glc-DAG (R12898, EC 2.4.1.315). Catalysed by processive 1,2-diacylglycerol beta-glucosyltransferase: BC0493.
* UDP-D-glucose + beta-Glc-DAG => Glc2-DAG. UDP-D-glucose + beta-Glc-DAG <=> UDP + Glc2-DAG (R12899, EC 2.4.1.315). Catalysed by processive 1,2-diacylglycerol beta-glucosyltransferase: BC0493.
* Phosphatidylglycerol + Glc2-DAG => GroP-Glc2DAG. Phosphatidylglycerol + Glc2-DAG <=> 1,2-Diacyl-sn-glycerol + GroP-Glc2DAG (R12900, EC 2.7.8.20). Catalysed by lipoteichoic acid synthase: BC1417, BC2932, BC3765, BC5232.
* Phosphatidylglycerol + GroP-Glc2DAG => Polyglycerolphosphate lipoteichoic acid. n Phosphatidylglycerol + GroP-Glc2DAG <=> n 1,2-Diacyl-sn-glycerol + Polyglycerolphosphate lipoteichoic acid (R12901). Catalysed by lipoteichoic acid synthase: BC1417, BC2932, BC3765, BC5232.
* Phosphatidylglycerol + GroP-Gal-Glc-DAG => Polyglycerolphosphate lipoteichoic acid. n Phosphatidylglycerol + GroP-Gal-Glc-DAG <=> n 1,2-Diacyl-sn-glycerol + Polyglycerolphosphate lipoteichoic acid (R12813). Catalysed by lipoteichoic acid synthase: BC1417, BC2932, BC3765, BC5232.

[Other genes on the map]
* BC0607: Transcriptional regulator, LytR family [K01005; EC 2.7.8.-]
* BC0801: Transcriptional regulator, LytR family [K01005; EC 2.7.8.-]
* BC1969: Transcriptional regulator, LytR family [K01005; EC 2.7.8.-]
* BC3587: Transcriptional regulator, LytR family [K01005; EC 2.7.8.-]
* BC5200: Transcriptional regulator, LytR family [K01005; EC 2.7.8.-]
* BC5265: Transcriptional regulator, LytR family [K01005; EC 2.7.8.-]
